Cardiolipin Biosynthesis CL(10:0/14:0/16:0/a-21:0) (SMP0599349)

Organism: Rattus norvegicus
Category: Metabolite Pathway / Metabolic
Propagated by homology from SMP0177488

Description
Cardiolipin (CL) is an important component of the inner mitochondrial membrane where it constitutes about 20% of the total lipid composition. It is essential for the optimal function of numerous enzymes that are involved in mitochondrial energy metabolism (Wikipedia). Cardiolipin biosynthesis occurs mainly in the mitochondria, but there also exists an alternative synthesis route for CDP-diacylglycerol that takes place in the endoplasmic reticulum. This second route may supplement this pathway. All membrane-localized enzymes are coloured dark green in the image. First, dihydroxyacetone phosphate (or glycerone phosphate) from glycolysis is used by the cytosolic enzyme glycerol-3-phosphate dehydrogenase [NAD(+)] to synthesize sn-glycerol 3-phosphate. Second, the mitochondrial outer membrane enzyme glycerol-3-phosphate acyltransferase esterifies an acyl-group to the sn-1 position of sn-glycerol 3-phosphate to form 1-acyl-sn-glycerol 3-phosphate (lysophosphatidic acid or LPA). Third, the enzyme 1-acyl-sn-glycerol-3-phosphate acyltransferase converts LPA into phosphatidic acid (PA or 1,2-diacyl-sn-glycerol 3-phosphate) by esterifying an acyl-group to the sn-2 position of the glycerol backbone. PA is then transferred to the inner mitochondrial membrane to continue cardiolipin synthesis. Fourth, magnesium-dependent phosphatidate cytidylyltransferase catalyzes the conversion of PA into CDP-diacylglycerol. Fifth, CDP-diacylglycerol--glycerol-3-phosphate 3-phosphatidyltransferase synthesizes phosphatidylglycerophosphate (PGP). Sixth, phosphatidylglycerophosphatase and protein-tyrosine phosphatase dephosphorylates PGP to form phosphatidylglycerol (PG). Last, cardiolipin synthase catalyzes the synthesis of cardiolipin by transferring a phosphatidyl group from a second CDP-diacylglycerol to PG. It requires a divalent metal cation cofactor.

References
PMID 15057822, PMID 22673903, PMID 15489334, PMID 15632090